Glycerolipid metabolism in Mycoplasmoides pneumoniae M29
Subsystem of 1441379.3 (emmamglass/Bacterial_Pathogens_GENRE_Database), a genome-scale metabolic model of Mycoplasmoides pneumoniae M29. It holds 7 reactions and 6 genes.
The model file names no subsystems; reactions are grouped by the subsystem or pathway that their identifiers have in BiGG, VMH, KEGG or MetaCyc, so a group may be only a fragment of its pathway.
The model names genes by KEGG entries, such as mpn:MPN483. These are probably homologs, not this organism's own genes.

- 1,2-Diacyl-sn-glycerol + UDP-glucose <=> Glcbeta1->3acyl2Gro + UDP in the cytosol. UDPglucose:1,2-diacylglycerol 3-D-glucosyltransferase (EC 2.4.1.157, 2.4.1.336), encoded by mpn:MPN483.
- Glcbeta1->3acyl2Gro + UDP-glucose <=> Diglucosyl-diacylglycerol + UDP in the cytosol. Diglucosyl diacylglycerol synthase (EC 2.4.1.-, 2.4.1.315), encoded by mpn:MPN483.
- H2O + 1,2-Diacyl-sn-glycerol <=> Carboxylic acid + Glyceride + H+ in the cytosol. Diacylglycerol Acylhydrolase (EC 3.1.1.3, 3.1.1.79), encoded by uue:UUR10_0021.
- Triglyceride + H2O <=> 1,2-Diacyl-sn-glycerol + Fatty acid + H+ in the cytosol. Triacylglycerol acylhydrolase (EC 3.1.1.3), encoded by uue:UUR10_0021.
- 1,2-diacyl-sn-glycerol 3-phosphate + CoA + 2 H+ <=> 1-Acyl-sn-glycerol 3-phosphate + Acyl-CoA in the cytosol. Acyl-Coa:1-Acyl-Sn-Glycerol-3-Phosphate 2-O-Acyltransferase (EC 2.3.1.51), encoded by mpn:MPN299.
- Acyl-CoA + H+ + Glycerol-3-phosphate <=> 1-Acyl-sn-glycerol 3-phosphate + CoA in the cytosol. acyl-CoA:sn-glycerol-3-phosphate 1-O-acyltransferase (EC 2.3.1.15), encoded by mpn:MPN350 or mpm:MPNA5460.
- Glycerol + ATP <=> ADP + H+ + Glycerol-3-phosphate in the cytosol. ATP:glycerol 3-phosphotransferase (EC 2.7.1.30), encoded by mpm:MPNA0500.